One subsystem of RA11 (SystemsBioinformatics/pub-data), a genome-scale metabolic model of Pseudomonas putida KT2440: 5 reactions and 8 genes.

1. FAD synthetase;FMN adenylyltransferase, EC 2.7.7.2
   ATP + FMN + H+ => FAD + diphosphate  (system)
   Genes: PP_0602

2. 5-amino-6-(5-phospho-D-ribitylamino)uracil phosphatase, EC 3.1.3.104
   5-amino-6-(5-phospho-D-ribitylamino)uracil + H2O => 5-amino-6-(D-ribitylamino)uracil + phosphate  (system)
   Genes: PP_5231

3. 6,7-dimethyl-8-ribityllumazine synthase, EC 2.5.1.78
   5-amino-6-(D-ribitylamino)uracil + 1-deoxy-L-glycero-tetrulose 4-phosphate => 6,7-dimethyl-8-(1-D-ribityl)lumazine + H+ + phosphate + 2 H2O  (system)
   Genes: PP_0517

4. riboflavine synthetase;riboflavin synthase;riboflaving synthase, EC 2.5.1.9
   2 6,7-dimethyl-8-(1-D-ribityl)lumazine + H+ => 5-amino-6-(D-ribitylamino)uracil + riboflavin  (system)
   Genes: PP_0515 or PP_2916

5. 3,4 dihydroxy-2-butanone-4-phosphate synthase;3,4-dihydroxy-2-butanone-4-phosphate synthase;3,4-dihydroxy-2-butanone 4-phosphate synthase, EC 4.1.99.12
   D-ribulose 5-phosphate => 1-deoxy-L-glycero-tetrulose 4-phosphate + formate + H+  (system)
   Genes: PP_0516 or PP_0530 or PP_3813

Genes: PP_0602, PP_5231, PP_0517, PP_0515, PP_2916, PP_0516, PP_0530, PP_3813

Subsystem: flavin biosynthesis II (archaea)